Cardiolipin Biosynthesis CL(14:1(9Z)/16:0/18:1(9Z)/22:1(9Z)) (SMP0010213, PW011071)

Organism: Saccharomyces cerevisiae
Category: Metabolite Pathway / Metabolic

Reactions and transport:
1. Hydrogen Ion + Glycerone phosphate + NADPH => NADP + Glycerol 3-phosphate
2. (2E)-Hexadecenoyl-CoA + Glycerol 3-phosphate => Coenzyme A + 1-palmitoylglycerol 3-phosphate; catalysed by Glycerol-3-phosphate O-acyltransferase (GPT2, SCT1)
3. Palmityl-CoA + 1-palmitoylglycerol 3-phosphate => Coenzyme A + PA(14:1(9Z)/16:0); catalysed by oleoyl-CoA: lysophosphatidate acyltransferase (LOA1, ALE1, TGL4, SLC1, TGL5)
4. Transport: PA(14:1(9Z)/16:0) [Mitochondrial Outer Membrane] => PA(14:1(9Z)/16:0) [Inner Membrane]; transporter: Ups1/Mdm35p heterodimer (UPS1, MDM35)
5. Transport: PA(14:1(9Z)/16:0) [Endoplasmic Reticulum] => PA(14:1(9Z)/16:0) [Mitochondrial Outer Membrane]; transporter: ERMES COMPLEX (MMM1, MDM12, MDM10, MDM34)
6. Cytidine triphosphate + Hydrogen Ion + PA(14:1(9Z)/16:0) => Pyrophosphate + CDP-DG(14:1(9Z)/16:0); catalysed by Phosphatidate cytidylyltransferase (CDS1, TAM41); EC 2.7.7.41
7. CDP-DG(14:1(9Z)/16:0) + Glycerol 3-phosphate => Cytidine monophosphate + PGP(14:1(9Z)/16:0) + Hydrogen Ion; catalysed by CDP-diacylglycerol--glycerol-3-phosphate 3-phosphatidyltransferase (PGS1); EC 2.7.8.5
8. Water + PGP(14:1(9Z)/16:0) => PG(14:1(9Z)/16:0) + Phosphate; catalysed by Phosphatidylglycerophosphatase GEP4, mitochondrial (GEP4); EC 3.1.3.27
9. CDP-DG(18:1(9Z)/22:1(9Z)) + PG(14:1(9Z)/16:0) => Cytidine monophosphate + Hydrogen Ion + CL(14:1(9Z)/16:0/18:1(9Z)/22:1(9Z)); catalysed by Cardiolipin synthase (CMP-forming) (CRD1); EC 2.7.8.41
10. CL(14:1(9Z)/16:0/18:1(9Z)/22:1(9Z)) => CL(14:1(9Z)/16:0/18:1(9Z)/22:1(9Z)) (the change is not specified)
11. CL(14:1(9Z)/16:0/18:1(9Z)/22:1(9Z)) => 1-MLCL(0:0/16:0/16:0/16:0); catalysed by lipase Cldp1 (CENPK1137D_3078)
12. 1-MLCL(0:0/16:0/16:0/16:0) => 2-MLCL(16:0/16:0/16:0/0:0)
13. 2-MLCL(16:0/16:0/16:0/0:0) => 2-MLCL(16:0/16:0/16:0/0:0) (the change is not specified)
14. 2-MLCL(16:0/16:0/16:0/0:0) => CL(14:1(9Z)/16:0/18:1(9Z)/22:1(9Z)); catalysed by transacylase Taz1p (CENPK1137D_1833)

Proteins:
Glycerol-3-phosphate O-acyltransferase 2 (GPT2, P36148); Glycerol-3-phosphate O-acyltransferase 1 (SCT1, P32784); acyl-CoA:lyso-phospholipid acyltransferase (ALE1, Q08548); Probable 1-acyl-sn-glycerol-3-phosphate acyltransferase (SLC1, P33333); Lipase 4 (TGL4, P36165); Lysophosphatidic acid:oleoyl-CoA acyltransferase 1 (LOA1, Q06508); Lipase 5 (TGL5, Q12043); CDP-diacylglycerol--glycerol-3-phosphate 3-phosphatidyltransferase (PGS1, P25578); Phosphatidate cytidylyltransferase, mitochondrial (TAM41, P53230); Phosphatidylglycerophosphatase GEP4, mitochondrial (GEP4, P38812); Protein UPS1, mitochondrial (UPS1, Q05776); Mitochondrial distribution and morphology protein 34 (MDM34, P53083); Phosphatidate cytidylyltransferase (CDS1, P38221); Mitochondrial distribution and morphology protein 35 (MDM35, O60200); Maintenance of mitochondrial morphology protein 1 (MMM1, P41800); Mitochondrial distribution and morphology protein 10 (MDM10, P18409); Mitochondrial distribution and morphology protein 12 (MDM12, Q92328); Cardiolipin synthase (CMP-forming) (CRD1, Q07560); lipase Cldp1 (CENPK1137D_3078, N1P9W4); transacylase Taz1p (CENPK1137D_1833, N1NWI7)

Metabolites:
(2E)-Hexadecenoyl-CoA; 1-MLCL(0:0/16:0/16:0/16:0); 1-palmitoylglycerol 3-phosphate; 2-MLCL(16:0/16:0/16:0/0:0); CDP-DG(14:1(9Z)/16:0); CDP-DG(18:1(9Z)/22:1(9Z)); CL(14:1(9Z)/16:0/18:1(9Z)/22:1(9Z)); Coenzyme A; Cytidine monophosphate; Cytidine triphosphate; Glycerol 3-phosphate; Glycerone phosphate; Hydrogen Ion; NADP; NADPH; PA(14:1(9Z)/16:0); PG(14:1(9Z)/16:0); PGP(14:1(9Z)/16:0); Palmityl-CoA; Phosphate; Pyrophosphate; Water

Summary:
The biosynthesis of cardiolipin (CL) begins in the endoplasmic reticulum. Glycerone phosphate interacts with an NADPH resulting in the release of NADP and glycerol 3-phosphate. Glycerol 3-phosphate reacts with glycerol-3-phosphate O-acyltransferase resulting in the release of 1-acyl-sn-glycerol 3-phosphate (lysophosphatidic acid or LysoPA). The resulting compound reacts with an acyl-CoA via lysophosphatidate acyltransferase, resulting in the release of a phosphatidic acid (PA or 1,2-diacyl-sn-glycerol 3-phosphate). Phosphatidic acid is transported to the mitochondrial outer membrane. Once in, it gets transported into the mitochondrial inner membrane. The phosphatidic acid reacts with cytidine triphosphate through a phosphatidate cytidyltransferase resulting in the release of a CDP-diacylglycerol (CDP-DG). The resulting compound reacts with a glycerol 3-phosphate through a CDP-diacylglycerol-glycerol-3-phosphate 3-phosphatidyltransferase resulting in the release of cytidine monophosphate and phosphatidylglycerophosphate (PGP). PGP reacts with phosphatidylglycerophosphatase GEP4 resulting in the release of phosphatidylglycerol (PG). PG reacts with a CDP-DG through a cardiolipin synthase resulting in the release of CL and cytidine monophosphate. Cardiolipin remodelling begins with the removal of an acyl chain to form 1-monolysocardiolipin (1-MLCL) via the lipase Cld1p. This is followed by the enzyme Taz1p transferring an acyl chain from a phospholipid (e.g. phosphatidylcholine) to reform cardiolipin.

References:
PMID 8196651, PMID 7961476, PMID 15210723, PMID 7476212, PMID 8789261, PMID 9169874, PMID 11544256, PMID 8196765, PMID 24374639, PMID 7608137, PMID 1332308, PMID 8972579, PMID 8203164